Path2Models BMID000000142030: D-Glutamine and D-glutamate metabolism
Organism: Prochlorococcus marinus (strain MIT 9515)
6 reactions and 5 genes.
The model assigns no subsystems; reactions are grouped by the KEGG pathway of their KEGG reaction, so a group may be only a fragment of its pathway. Arrows are two-way because the pipeline did not curate directions.

1. UDP-N-acetylmuramoyl-L-alanine:D-glutamate ligase(ADP-forming), EC 6.3.2.9
   H(+) + ADP + phosphate + UDP-N-acetylmuramoyl-L-alanyl-D-glutamate(4-) <=> UDP-N-acetylmuramoyl-L-alaninate(3-) + ATP + D-glutamate  (intracellular)
   Genes: murD

2. glutamate racemase, EC 5.1.1.3
   L-glutamate <=> D-glutamate  (intracellular)
   Genes: murI

3. UDP-N-acetylmuramate:L-alanine ligase (ADP-forming), EC 6.3.2.8
   H(+) + UDP-N-acetylmuramoyl-L-alaninate(3-) + ADP + phosphate <=> ATP + L-alanine zwitterion + UDP-N-acetyl-alpha-D-muramate  (intracellular)
   Genes: murC

4. L-Glutamine amidohydrolase, EC 1.4.1.13, 1.4.7.1, 3.5.1.2, 3.5.1.38, 4.3.3.6, 6.3.5.4, 6.3.5.5
   H2O + L-glutamine zwitterion <=> NH4(+) + L-glutamate  (intracellular)
   Genes: glnA

5. L-glutamate:NAD+ oxidoreductase (deaminating), EC 1.4.1.2, 1.4.1.3, 1.4.1.4
   H2O + NAD(+) + L-glutamate <=> H(+) + NADH(2-) + NH4(+) + 2-oxoglutarate  (intracellular)
   Genes: P9515_RS03705

6. L-Glutamate:NADP+ oxidoreductase (deaminating), EC 1.4.1.13, 1.4.1.2, 1.4.1.3, 1.4.1.4
   H2O + NADP(+) + L-glutamate <=> H(+) + NH4(+) + 2-oxoglutarate + NADPH  (intracellular)
   Genes: P9515_RS03705